Pentose phosphate pathway in an organism or community that the file does not name
Subsystem of ModelinRefCondition_34hpp_c (bgoli/cbmpy-dev), a genome-scale metabolic model of an organism or community that the file does not name. It holds 12 reactions.
The model file names no subsystems; reactions are grouped by the subsystem or pathway that their identifiers have in BiGG, VMH, KEGG or MetaCyc, so a group may be only a fragment of its pathway.

1. beta-D-Glucose-6-phosphate_NADP+ 1-oxoreductase, EC 1.1.1.363, 1.1.1.49
   D-Glucose 6-phosphate + NADP+ → H+ + NADPH + 6-phospho-D-glucono-1,5-lactone  (cytosol)

2. 6-phosphogluconolactonase, EC 3.1.1.31
   H2O + 6-phospho-D-glucono-1,5-lactone → H+ + 6-Phospho-D-gluconate  (cytosol)

3. phosphogluconate dehydrogenase, EC 1.1.1.351, 1.1.1.44
   NADP+ + 6-Phospho-D-gluconate → CO2 + NADPH + D-Ribulose 5-phosphate  (cytosol)

4. ribose-5-phosphate isomerase, EC 5.3.1.6
   alpha-D-Ribose 5-phosphate ⇌ D-Ribulose 5-phosphate  (cytosol)

5. ribulose 5-phosphate 3-epimerase, EC 5.1.3.1
   D-Ribulose 5-phosphate ⇌ D-Xylulose 5-phosphate  (cytosol)

6. transketolase, EC 2.2.1.1
   alpha-D-Ribose 5-phosphate + D-Xylulose 5-phosphate ⇌ Glyceraldehyde 3-phosphate + Sedoheptulose 7-phosphate  (cytosol)

7. transaldolase, EC 2.2.1.2
   Glyceraldehyde 3-phosphate + Sedoheptulose 7-phosphate ⇌ D-Erythrose 4-phosphate + D-Fructose 6-phosphate  (cytosol)

8. Sedoheptulose 1,7-bisphosphate D-glyceraldehyde-3-phosphate-lyase, EC 4.1.2, 4.1.2.13
   Sedoheptulose 1,7-bisphosphate ⇌ D-Erythrose 4-phosphate + Dihydroxyacetone phosphate  (cytosol)

9. transketolase(2), EC 2.2.1.1
   D-Erythrose 4-phosphate + D-Xylulose 5-phosphate ⇌ Glyceraldehyde 3-phosphate + D-Fructose 6-phosphate  (cytosol)

10. phosphofructokinase (s7p), EC 2.7.1, 2.7.1.11
   ATP + Sedoheptulose 7-phosphate → ADP + H+ + Sedoheptulose 1,7-bisphosphate  (cytosol)

11. sedoheptulose-bisphosphatase, EC 3.1.3.11, 3.1.3.37
   H2O + Sedoheptulose 1,7-bisphosphate → Phosphate + Sedoheptulose 7-phosphate  (cytosol)

12. glucose 6-phosphate dehydrogenase
   D-Glucose 6-phosphate + NADP+ → H+ + NADPH + 6-phospho-D-glucono-1,5-lactone  (cytosol)